One subsystem of ST32113_grampos_2022gapclosed (jeremymchacon/comets_protocols), a genome-scale metabolic model of an organism or community that the file does not name: 128 reactions and 26 genes.
The model file names no subsystems; reactions are grouped by the subsystem or pathway that their identifiers have in BiGG, VMH, KEGG or MetaCyc, so a group may be only a fragment of its pathway.

1. Acyl-(acyl carrier protein):phosphate acyltransferase (C12:0)
   Dodecanoyl-ACP (n-C12:0ACP) + H+ + Phosphate -> Acyl carrier protein + Dodecanoly-phosphate (n-C12:0)  (cytosol)
   Genes: ST2845494025

2. Acylphosphatase (C12:0)
   Dodecanoly-phosphate (n-C12:0) + H2O -> Dodecanoate (n-C12:0) + 2 H+ + Phosphate  (cytosol)
   Genes: ST2845489978

3. 2-acyl-glycerophospho-ethanolamine acyltransferase (n-C12:0)
   2-Acyl-sn-glycero-3-phosphoethanolamine (n-C12:0) + ATP + Dodecanoate (n-C12:0) -> AMP + Phosphatidylethanolamine (didodecanoyl, n-C12:0) + Diphosphate  (cytosol)
   Genes: G_ST2845491014 or ST2845492898

4. 2-acyl-glycerophospho-glycerol acyltransferase (n-C12:0)
   2-Acyl-sn-glycero-3-phosphoglycerol (n-C12:0) + ATP + Dodecanoate (n-C12:0) -> AMP + Phosphatidylglycerol (didodecanoyl, n-C12:0) + Diphosphate  (cytosol)
   Genes: G_ST2845491014 or ST2845492898

5. Acyl-(acyl carrier protein):phosphate acyltransferase (C14:0)
   H+ + Myristoyl-ACP (n-C14:0ACP) + Phosphate -> Acyl carrier protein + Tetradecanoyl-phosphate (n-C14:0)  (cytosol)
   Genes: ST2845494025

6. Acylphosphatase (C14:0)
   H2O + Tetradecanoyl-phosphate (n-C14:0) -> 2 H+ + Phosphate + Tetradecanoate (n-C14:0)  (cytosol)
   Genes: ST2845489978

7. 2-acyl-glycerophospho-ethanolamine acyltransferase (n-C14:0)
   2-Acyl-sn-glycero-3-phosphoethanolamine (n-C14:0) + ATP + Tetradecanoate (n-C14:0) -> AMP + Phosphatidylethanolamine (ditetradecanoyl, n-C14:0) + Diphosphate  (cytosol)
   Genes: G_ST2845491014 or ST2845492898

8. 2-acyl-glycerophospho-glycerol acyltransferase (n-C14:0)
   2-Acyl-sn-glycero-3-phosphoglycerol (n-C14:0) + ATP + Tetradecanoate (n-C14:0) -> AMP + Phosphatidylglycerol (ditetradecanoyl, n-C14:0) + Diphosphate  (cytosol)
   Genes: G_ST2845491014 or ST2845492898

9. Acyl-(acyl carrier protein):phosphate acyltransferase (C14:1)
   H+ + Phosphate + Cis-tetradec-7-enoyl-[acyl-carrier protein] (n-C14:1) -> Acyl carrier protein + Tetradecanoyl-phosphate (n-C14:1)  (cytosol)
   Genes: ST2845494025

10. Acylphosphatase (C14:1)
   H2O + Tetradecanoyl-phosphate (n-C14:1) -> 2 H+ + Phosphate + Tetradecenoate (n-C14:1)  (cytosol)
   Genes: ST2845489978

11. 2-acyl-glycerophospho-ethanolamine acyltransferase (n-C14:1)
   2-Acyl-sn-glycero-3-phosphoethanolamine (n-C14:1) + ATP + Tetradecenoate (n-C14:1) -> AMP + Phosphatidylethanolamine (ditetradec-7-enoyl, n-C14:1) + Diphosphate  (cytosol)
   Genes: G_ST2845491014 or ST2845492898

12. 2-acyl-glycerophospho-glycerol acyltransferase (n-C14:1)
   2-Acyl-sn-glycero-3-phosphoglycerol (n-C14:1) + ATP + Tetradecenoate (n-C14:1) -> AMP + Phosphatidylglycerol (ditetradec-7-enoyl, n-C14:1) + Diphosphate  (cytosol)
   Genes: G_ST2845491014 or ST2845492898

13. Acyl-(acyl carrier protein):phosphate acyltransferase (C16:0)
   H+ + Palmitoyl-ACP (n-C16:0ACP) + Phosphate -> Acyl carrier protein + Hexadecanoyl-phosphate (n-C16:0)  (cytosol)
   Genes: ST2845494025

14. Acylphosphatase (C16:0)
   H2O + Hexadecanoyl-phosphate (n-C16:0) -> 2 H+ + Hexadecanoate (n-C16:0) + Phosphate  (cytosol)
   Genes: ST2845489978

15. 2-acyl-glycerophospho-ethanolamine acyltransferase (n-C16:0), EC 2.3.1.40
   2-Acyl-sn-glycero-3-phosphoethanolamine (n-C16:0) + ATP + Hexadecanoate (n-C16:0) -> AMP + Phosphatidylethanolamine (dihexadecanoyl, n-C16:0) + Diphosphate  (cytosol)
   Genes: G_ST2845491014 or ST2845492898

16. 2-acyl-glycerophospho-glycerol acyltransferase (n-C16:0)
   2-Acyl-sn-glycero-3-phosphoglycerol (n-C16:0) + ATP + Hexadecanoate (n-C16:0) -> AMP + Phosphatidylglycerol (dihexadecanoyl, n-C16:0) + Diphosphate  (cytosol)
   Genes: G_ST2845491014 or ST2845492898

17. Acyl-(acyl carrier protein):phosphate acyltransferase (C16:1)
   H+ + Cis-hexadec-9-enoyl-[acyl-carrier protein] (n-C16:1) + Phosphate -> Acyl carrier protein + Hexadecanoyl-phosphate (n-C16:1)  (cytosol)
   Genes: ST2845494025

18. Acylphosphatase (C16:1)
   H2O + Hexadecanoyl-phosphate (n-C16:1) -> 2 H+ + Hexadecenoate (n-C16:1) + Phosphate  (cytosol)
   Genes: ST2845489978

19. 2-acyl-glycerophospho-ethanolamine acyltransferase (n-C16:1)
   2-Acyl-sn-glycero-3-phosphoethanolamine (n-C16:1) + ATP + Hexadecenoate (n-C16:1) -> AMP + Phosphatidylethanolamine (dihexadec-9enoyl, n-C16:1) + Diphosphate  (cytosol)
   Genes: G_ST2845491014 or ST2845492898

20. 2-acyl-glycerophospho-glycerol acyltransferase (n-C16:1)
   2-Acyl-sn-glycero-3-phosphoglycerol (n-C16:1) + ATP + Hexadecenoate (n-C16:1) -> AMP + Phosphatidylglycerol (dihexadec-9-enoyl, n-C16:1) + Diphosphate  (cytosol)
   Genes: G_ST2845491014 or ST2845492898

21. Acyl-(acyl carrier protein):phosphate acyltransferase (C18:0)
   H+ + Octadecanoyl-ACP (n-C18:0ACP) + Phosphate -> Acyl carrier protein + Octadecanoyl-phosphate (n-C18:0)  (cytosol)
   Genes: ST2845494025

22. Acylphosphatase (C18:0)
   H2O + Octadecanoyl-phosphate (n-C18:0) -> 2 H+ + Octadecanoate (n-C18:0) + Phosphate  (cytosol)
   Genes: ST2845489978

23. 2-acyl-glycerophospho-ethanolamine acyltransferase (n-C18:0), EC 2.3.1.40
   2-Acyl-sn-glycero-3-phosphoethanolamine (n-C18:0) + ATP + Octadecanoate (n-C18:0) -> AMP + Phosphatidylethanolamine (dioctadecanoyl, n-C18:0) + Diphosphate  (cytosol)
   Genes: G_ST2845491014 or ST2845492898

24. 2-acyl-glycerophospho-glycerol acyltransferase (n-C18:0)
   2-Acyl-sn-glycero-3-phosphoglycerol (n-C18:0) + ATP + Octadecanoate (n-C18:0) -> AMP + Phosphatidylglycerol (dioctadecanoyl, n-C18:0) + Diphosphate  (cytosol)
   Genes: G_ST2845491014 or ST2845492898

25. Acyl-(acyl carrier protein):phosphate acyltransferase (C18:1)
   H+ + Cis-octadec-11-enoyl-[acyl-carrier protein] (n-C18:1) + Phosphate -> Acyl carrier protein + Octadecanoyl-phosphate (n-C18:1)  (cytosol)
   Genes: ST2845494025

26. Acylphosphatase (C18:1)
   H2O + Octadecanoyl-phosphate (n-C18:1) -> 2 H+ + Octadecenoate (n-C18:1) + Phosphate  (cytosol)
   Genes: ST2845489978

27. 2-acyl-glycerophospho-ethanolamine acyltransferase (n-C18:1)
   2-Acyl-sn-glycero-3-phosphoethanolamine (n-C18:1) + ATP + Octadecenoate (n-C18:1) -> AMP + Phosphatidylethanolamine (dioctadec-11-enoyl, n-C18:1) + Diphosphate  (cytosol)
   Genes: G_ST2845491014 or ST2845492898

28. 2-acyl-glycerophospho-glycerol acyltransferase (n-C18:1)
   2-Acyl-sn-glycero-3-phosphoglycerol (n-C18:1) + ATP + Octadecenoate (n-C18:1) -> AMP + Phosphatidylglycerol (dioctadec-11-enoyl, n-C18:1) + Diphosphate  (cytosol)
   Genes: G_ST2845491014 or ST2845492898

29. Diacylglycerol kinase (n-C18:1)
   1,2-Diacyl-sn-glycerol (dioctadec-11-enoyl, n-C18:1) + ATP -> ADP + H+ + 1,2-dioctadec-11-enoyl-sn-glycerol 3-phosphate  (cytosol)
   Genes: ST2845491369

30. CDP-diacylglycerol synthetase (n-C18:1), EC 2.7.7.41
   CTP + H+ + 1,2-dioctadec-11-enoyl-sn-glycerol 3-phosphate -> CDP-1,2-dioctadec-11-enoylglycerol + Diphosphate  (cytosol)

31. Phosphatidylglycerol synthase (n-C18:1), EC 2.7.8.5
   CDP-1,2-dioctadec-11-enoylglycerol + Glycerol 3-phosphate -> CMP + H+ + Phosphatidylglycerophosphate (dioctadec-11-enoyl, n-C18:1)  (cytosol)

32. Phosphatidylserine syntase (n-C18:1), EC 2.7.8.8
   CDP-1,2-dioctadec-11-enoylglycerol + L-Serine -> CMP + H+ + Phosphatidylserine (dioctadec-11-enoyl, n-C18:1)  (cytosol)

33. Phosphatidylserine decarboxylase (n-C18:1), EC 4.1.1.65
   H+ + Phosphatidylserine (dioctadec-11-enoyl, n-C18:1) -> CO2 + Phosphatidylethanolamine (dioctadec-11-enoyl, n-C18:1)  (cytosol)

34. Glycerophosphodiester phosphodiesterase (Glycerophosphocholine), EC 3.1.4.46
   Sn-Glycero-3-phosphocholine + H2O -> Choline + Glycerol 3-phosphate + H+  (cytosol)
   Genes: G_ST2845490038 or ST2845496447

35. Glycerol-3-phosphate acyltransferase (C12:0), EC 2.3.1.15
   Dodecanoyl-ACP (n-C12:0ACP) + Glycerol 3-phosphate -> 1-dodecanoyl-sn-glycerol 3-phosphate + Acyl carrier protein  (cytosol)
   Genes: ST2845494025

36. 1-tetradecanoyl-sn-glycerol 3-phosphate O-acyltransferase (n-C12:0), EC 2.3.1.51
   1-dodecanoyl-sn-glycerol 3-phosphate + Dodecanoyl-ACP (n-C12:0ACP) -> Acyl carrier protein + 1,2-didodecanoyl-sn-glycerol 3-phosphate  (cytosol)
   Genes: ST2845490598

37. CDP-diacylglycerol synthetase (n-C12:0), EC 2.7.7.41
   CTP + H+ + 1,2-didodecanoyl-sn-glycerol 3-phosphate -> CDP-1,2-didodecanoylglycerol + Diphosphate  (cytosol)

38. Phosphatidylglycerol synthase (n-C12:0), EC 2.7.8.5
   CDP-1,2-didodecanoylglycerol + Glycerol 3-phosphate -> CMP + H+ + Phosphatidylglycerophosphate (didodecanoyl, n-C12:0)  (cytosol)

39. Phosphatidate phosphatase (n-C12:0)
   H2O + 1,2-didodecanoyl-sn-glycerol 3-phosphate -> 1,2-Diacyl-sn-glycerol (didodecanoyl, n-C12:0) + Phosphate  (cytosol)

40. Diacylglycerol kinase (n-C12:0)
   1,2-Diacyl-sn-glycerol (didodecanoyl, n-C12:0) + ATP -> ADP + H+ + 1,2-didodecanoyl-sn-glycerol 3-phosphate  (cytosol)
   Genes: ST2845491369

41. Glycerol-3-phosphate acyltransferase (C14:0), EC 2.3.1.15
   Glycerol 3-phosphate + Myristoyl-ACP (n-C14:0ACP) -> 1-tetradecanoyl-sn-glycerol 3-phosphate + Acyl carrier protein  (cytosol)
   Genes: ST2845494025

42. 1-tetradecanoyl-sn-glycerol 3-phosphate O-acyltransferase (n-C14:0), EC 2.3.1.51
   1-tetradecanoyl-sn-glycerol 3-phosphate + Myristoyl-ACP (n-C14:0ACP) -> Acyl carrier protein + 1,2-ditetradecanoyl-sn-glycerol 3-phosphate  (cytosol)
   Genes: ST2845490598

43. CDP-diacylglycerol synthetase (n-C14:0), EC 2.7.7.41
   CTP + H+ + 1,2-ditetradecanoyl-sn-glycerol 3-phosphate -> CDP-1,2-ditetradecanoylglycerol + Diphosphate  (cytosol)

44. Phosphatidylglycerol synthase (n-C14:0)
   CDP-1,2-ditetradecanoylglycerol + Glycerol 3-phosphate -> CMP + H+ + Phosphatidylglycerophosphate (ditetradecanoyl, n-C14:0)  (cytosol)

45. Phosphatidate phosphatase (n-C14:0)
   H2O + 1,2-ditetradecanoyl-sn-glycerol 3-phosphate -> 1,2-Diacyl-sn-glycerol (ditetradecanoyl, n-C14:0) + Phosphate  (cytosol)

46. Diacylglycerol kinase (n-C14:0)
   1,2-Diacyl-sn-glycerol (ditetradecanoyl, n-C14:0) + ATP -> ADP + H+ + 1,2-ditetradecanoyl-sn-glycerol 3-phosphate  (cytosol)
   Genes: ST2845491369

47. Glycerol-3-phosphate acyltransferase (C14:1), EC 2.3.1.15
   Glycerol 3-phosphate + Cis-tetradec-7-enoyl-[acyl-carrier protein] (n-C14:1) -> 1-tetradec-7-enoyl-sn-glycerol 3-phosphate + Acyl carrier protein  (cytosol)
   Genes: ST2845494025

48. 1-tetradec-7-enoyl-sn-glycerol 3-phosphate O-acyltransferase (n-C14:1), EC 2.3.1.51
   1-tetradec-7-enoyl-sn-glycerol 3-phosphate + Cis-tetradec-7-enoyl-[acyl-carrier protein] (n-C14:1) -> Acyl carrier protein + 1,2-ditetradec-7-enoyl-sn-glycerol 3-phosphate  (cytosol)
   Genes: ST2845490598

49. CDP-diacylglycerol synthetase (n-C14:1), EC 2.7.7.41
   CTP + H+ + 1,2-ditetradec-7-enoyl-sn-glycerol 3-phosphate -> CDP-1,2-ditetradec-7-enoylglycerol + Diphosphate  (cytosol)

50. Phosphatidylglycerol synthase (n-C14:1)
   CDP-1,2-ditetradec-7-enoylglycerol + Glycerol 3-phosphate -> CMP + H+ + Phosphatidylglycerophosphate (ditetradec-7-enoyl, n-C14:1)  (cytosol)

51. Phosphatidate phosphatase (n-C14:1)
   H2O + 1,2-ditetradec-7-enoyl-sn-glycerol 3-phosphate -> 1,2-Diacyl-sn-glycerol (ditetradec-7-enoyl, n-C14:1) + Phosphate  (cytosol)

52. Diacylglycerol kinase (n-C14:1)
   1,2-Diacyl-sn-glycerol (ditetradec-7-enoyl, n-C14:1) + ATP -> ADP + H+ + 1,2-ditetradec-7-enoyl-sn-glycerol 3-phosphate  (cytosol)
   Genes: ST2845491369

53. Glycerol-3-phosphate acyltransferase (C16:0), EC 2.3.1.15
   Glycerol 3-phosphate + Palmitoyl-ACP (n-C16:0ACP) -> 1-hexadecanoyl-sn-glycerol 3-phosphate + Acyl carrier protein  (cytosol)
   Genes: G_ST2845494025 or ST2845496722

54. 1-hexadecanoyl-sn-glycerol 3-phosphate O-acyltransferase (n-C16:0), EC 2.3.1.51
   1-hexadecanoyl-sn-glycerol 3-phosphate + Palmitoyl-ACP (n-C16:0ACP) -> Acyl carrier protein + 1,2-dihexadecanoyl-sn-glycerol 3-phosphate  (cytosol)
   Genes: G_ST2845490598 or ST2845493976

55. CDP-diacylglycerol synthetase (n-C16:0), EC 2.7.7.41
   CTP + H+ + 1,2-dihexadecanoyl-sn-glycerol 3-phosphate -> CDP-1,2-dihexadecanoylglycerol + Diphosphate  (cytosol)
   Genes: ST2845490016

56. CDPPT160
   CDP-1,2-dihexadecanoylglycerol + Myo-Inositol -> CMP + H+ + Phosphatidyl 1D myo inositol  (cytosol)
   Genes: ST2845493689

57. Phosphatidylglycerol synthase (n-C16:0), EC 2.7.8.5
   CDP-1,2-dihexadecanoylglycerol + Glycerol 3-phosphate -> CMP + H+ + Phosphatidylglycerophosphate (dihexadecanoyl, n-C16:0)  (cytosol)
   Genes: G_ST2845490112 or ST2845493877

58. Phosphatidylserine syntase (n-C16:0), EC 2.7.8.8
   CDP-1,2-dihexadecanoylglycerol + L-Serine -> CMP + H+ + Phosphatidylserine (dihexadecanoyl, n-C16:0)  (cytosol)

59. Phosphatidylserine decarboxylase (n-C16:0), EC 4.1.1.65
   H+ + Phosphatidylserine (dihexadecanoyl, n-C16:0) -> CO2 + Phosphatidylethanolamine (dihexadecanoyl, n-C16:0)  (cytosol)

60. Phosphatidate phosphatase (n-C16:0), EC 3.1.3.4
   H2O + 1,2-dihexadecanoyl-sn-glycerol 3-phosphate -> 1,2-Diacyl-sn-glycerol (dihexadecanoyl, n-C16:0) + Phosphate  (cytosol)
   Genes: ST2845489918

61. Diacylglycerol kinase (n-C16:0), EC 2.7.1.107
   1,2-Diacyl-sn-glycerol (dihexadecanoyl, n-C16:0) + ATP -> ADP + H+ + 1,2-dihexadecanoyl-sn-glycerol 3-phosphate  (cytosol)
   Genes: ST2845491369

62. Glycerol-3-phosphate acyltransferase (C16:1), EC 2.3.1.15
   Glycerol 3-phosphate + Cis-hexadec-9-enoyl-[acyl-carrier protein] (n-C16:1) -> 1-hexadec-9-enoyl-sn-glycerol 3-phosphate + Acyl carrier protein  (cytosol)
   Genes: G_ST2845494025 or ST2845496722

63. 1-hexadec-7-enoyl-sn-glycerol 3-phosphate O-acyltransferase (n-C16:1), EC 2.3.1.51
   1-hexadec-9-enoyl-sn-glycerol 3-phosphate + Cis-hexadec-9-enoyl-[acyl-carrier protein] (n-C16:1) -> Acyl carrier protein + 1,2-dihexadec-9-enoyl-sn-glycerol 3-phosphate  (cytosol)
   Genes: ST2845490598

64. CDP-diacylglycerol synthetase (n-C16:1), EC 2.7.7.41
   CTP + H+ + 1,2-dihexadec-9-enoyl-sn-glycerol 3-phosphate -> CDP-1,2-dihexadec-9-enoylglycerol + Diphosphate  (cytosol)

65. Phosphatidylglycerol synthase (n-C16:1), EC 2.7.8.5
   CDP-1,2-dihexadec-9-enoylglycerol + Glycerol 3-phosphate -> CMP + H+ + Phosphatidylglycerophosphate (dihexadec-9-enoyl, n-C16:1)  (cytosol)

66. Phosphatidate phosphatase (n-C16:1)
   H2O + 1,2-dihexadec-9-enoyl-sn-glycerol 3-phosphate -> 1,2-Diacyl-sn-glycerol (dihexadec-9-enoyl, n-C16:1) + Phosphate  (cytosol)

67. Diacylglycerol kinase (n-C16:1)
   1,2-Diacyl-sn-glycerol (dihexadec-9-enoyl, n-C16:1) + ATP -> ADP + H+ + 1,2-dihexadec-9-enoyl-sn-glycerol 3-phosphate  (cytosol)
   Genes: ST2845491369

68. Glycerol-3-phosphate acyltransferase (C18:0), EC 2.3.1.15
   Glycerol 3-phosphate + Octadecanoyl-ACP (n-C18:0ACP) -> 1-octadecanoyl-sn-glycerol 3-phosphate + Acyl carrier protein  (cytosol)
   Genes: G_ST2845494025 or ST2845496722

69. 1-octadecanoyl-sn-glycerol 3-phosphate O-acyltransferase (n-C18:0), EC 2.3.1.51
   1-octadecanoyl-sn-glycerol 3-phosphate + Octadecanoyl-ACP (n-C18:0ACP) -> Acyl carrier protein + 1,2-dioctadecanoyl-sn-glycerol 3-phosphate  (cytosol)
   Genes: ST2845490598

70. CDP-diacylglycerol synthetase (n-C18:0), EC 2.7.7.41
   CTP + H+ + 1,2-dioctadecanoyl-sn-glycerol 3-phosphate -> CDP-1,2-dioctadecanoylglycerol + Diphosphate  (cytosol)

71. Phosphatidylglycerol synthase (n-C18:0), EC 2.7.8.5
   CDP-1,2-dioctadecanoylglycerol + Glycerol 3-phosphate -> CMP + H+ + Phosphatidylglycerophosphate (dioctadecanoyl, n-C18:0)  (cytosol)

72. Phosphatidylserine syntase (n-C18:0), EC 2.7.8.8
   CDP-1,2-dioctadecanoylglycerol + L-Serine -> CMP + H+ + Phosphatidylserine (dioctadecanoyl, n-C18:0)  (cytosol)

73. Phosphatidylserine decarboxylase (n-C18:0), EC 4.1.1.65
   H+ + Phosphatidylserine (dioctadecanoyl, n-C18:0) -> CO2 + Phosphatidylethanolamine (dioctadecanoyl, n-C18:0)  (cytosol)

74. Phosphatidate phosphatase (n-C18:0)
   H2O + 1,2-dioctadecanoyl-sn-glycerol 3-phosphate -> 1,2-Diacyl-sn-glycerol (dioctadecanoyl, n-C18:0) + Phosphate  (cytosol)

75. Diacylglycerol kinase (n-C18:0)
   1,2-Diacyl-sn-glycerol (dioctadecanoyl, n-C18:0) + ATP -> ADP + H+ + 1,2-dioctadecanoyl-sn-glycerol 3-phosphate  (cytosol)
   Genes: ST2845491369

76. Glycerol-3-phosphate acyltransferase (C18:1), EC 2.3.1.15
   Glycerol 3-phosphate + Cis-octadec-11-enoyl-[acyl-carrier protein] (n-C18:1) -> 1-octadec-11-enoyl-sn-glycerol 3-phosphate + Acyl carrier protein  (cytosol)
   Genes: G_ST2845494025 or ST2845496722

77. 1-octadec-7-enoyl-sn-glycerol 3-phosphate O-acyltransferase (n-C18:1), EC 2.3.1.51
   1-octadec-11-enoyl-sn-glycerol 3-phosphate + Cis-octadec-11-enoyl-[acyl-carrier protein] (n-C18:1) -> Acyl carrier protein + 1,2-dioctadec-11-enoyl-sn-glycerol 3-phosphate  (cytosol)
   Genes: ST2845490598

78. Glycerol-3-phosphate dehydrogenase (NAD), EC 1.1.1.94
   Glycerol 3-phosphate + NAD+ <-> Dihydroxyacetone phosphate + H+ + NADH  (cytosol)
   Genes: G_ST2845489959 or ST2845491426 or ST2845492701

79. Glycerophosphodiester phosphodiesterase (Glycerophosphocholine), EC 3.1.4.46
   Sn-Glycero-3-phosphocholine + H2O -> Choline + Glycerol 3-phosphate + H+  (periplasm)

80. Lysophospholipase L2 (2-acylglycerophosphotidate, n-C14:0), EC 3.1.1.5
   2-tetradecanoyl-sn-glycerol 3-phosphate + H2O -> Glycerol 3-phosphate + 2 H+ + Tetradecanoate (n-C14:0)  (cytosol)
   Genes: ST2845490566

81. Lysophospholipase L2 (2-acylglycerophosphotidate, n-C14:1), EC 3.1.1.5
   2-tetradec-7-enoyl-sn-glycerol 3-phosphate + H2O -> Glycerol 3-phosphate + 2 H+ + Tetradecenoate (n-C14:1)  (cytosol)
   Genes: ST2845490566

82. Lysophospholipase L2 (2-acylglycerophosphotidate, n-C16:1)
   2-hexadec-9-enoyl-sn-glycerol 3-phosphate + H2O -> Glycerol 3-phosphate + 2 H+ + Hexadecenoate (n-C16:1)  (cytosol)
   Genes: ST2845490566

83. Lysophospholipase L2 (2-acylglycerophosphotidate, n-C18:0), EC 3.1.1.5
   2-octadecanoyl-sn-glycerol 3-phosphate + H2O -> Glycerol 3-phosphate + 2 H+ + Octadecanoate (n-C18:0)  (cytosol)
   Genes: ST2845490566

84. Lysophospholipase L2 (2-acylglycerophosphoethanolamine, n-C16:0), EC 3.1.1.5
   2-Acyl-sn-glycero-3-phosphoethanolamine (n-C16:0) + H2O -> Sn-Glycero-3-phosphoethanolamine + H+ + Hexadecanoate (n-C16:0)  (cytosol)
   Genes: G_ST2845490566 or ST2845496641

85. Glycerophosphodiester phosphodiesterase (Glycerophosphoethanolamine), EC 3.1.4.46
   Sn-Glycero-3-phosphoethanolamine + H2O -> Ethanolamine + Glycerol 3-phosphate + H+  (cytosol)
   Genes: G_ST2845490038 or ST2845493509 or ST2845493647 or ST2845493845 or ST2845496447

86. Lysophospholipase L2 (2-acylglycerophosphoethanolamine, n-C18:0), EC 3.1.1.5
   2-Acyl-sn-glycero-3-phosphoethanolamine (n-C18:0) + H2O -> Sn-Glycero-3-phosphoethanolamine + H+ + Octadecanoate (n-C18:0)  (cytosol)
   Genes: G_ST2845490566 or ST2845496641

87. Lysophospholipase L2 (2-acylglycerophosphoethanolamine, n-C18:1)
   2-Acyl-sn-glycero-3-phosphoethanolamine (n-C18:1) + H2O -> Sn-Glycero-3-phosphoethanolamine + H+ + Octadecenoate (n-C18:1)  (cytosol)
   Genes: ST2845490566

88. Lysophospholipase L2 (2-acylglycerophosphoglycerol, n-C12:0)
   2-Acyl-sn-glycero-3-phosphoglycerol (n-C12:0) + H2O -> Dodecanoate (n-C12:0) + Glycerophosphoglycerol + H+  (cytosol)
   Genes: ST2845490566

89. Glycerophosphodiester phosphodiesterase (Glycerophosphoglycerol), EC 3.1.4.46
   Glycerophosphoglycerol + H2O -> Glycerol + Glycerol 3-phosphate + H+  (cytosol)
   Genes: ST2845496447

90. Lysophospholipase L2 (2-acylglycerophosphoglycerol, n-C14:0)
   2-Acyl-sn-glycero-3-phosphoglycerol (n-C14:0) + H2O -> Glycerophosphoglycerol + H+ + Tetradecanoate (n-C14:0)  (cytosol)
   Genes: ST2845490566

91. Lysophospholipase L2 (2-acylglycerophosphoglycerol, n-C14:1)
   2-Acyl-sn-glycero-3-phosphoglycerol (n-C14:1) + H2O -> Glycerophosphoglycerol + H+ + Tetradecenoate (n-C14:1)  (cytosol)
   Genes: ST2845490566

92. Lysophospholipase L2 (2-acylglycerophosphoglycerol, n-C16:0)
   2-Acyl-sn-glycero-3-phosphoglycerol (n-C16:0) + H2O -> Glycerophosphoglycerol + H+ + Hexadecanoate (n-C16:0)  (cytosol)
   Genes: ST2845490566

93. Lysophospholipase L2 (2-acylglycerophosphoglycerol, n-C16:1)
   2-Acyl-sn-glycero-3-phosphoglycerol (n-C16:1) + H2O -> Glycerophosphoglycerol + H+ + Hexadecenoate (n-C16:1)  (cytosol)
   Genes: ST2845490566

94. Lysophospholipase L2 (2-acylglycerophosphoglycerol, n-C18:0)
   2-Acyl-sn-glycero-3-phosphoglycerol (n-C18:0) + H2O -> Glycerophosphoglycerol + H+ + Octadecanoate (n-C18:0)  (cytosol)
   Genes: ST2845490566

95. Phosphatidate phosphatase (periplasmic, n-C18:1)
   H2O + 1,2-dioctadec-11-enoyl-sn-glycerol 3-phosphate -> 1,2-Diacyl-sn-glycerol (dioctadec-11-enoyl, n-C18:1) + Phosphate  (periplasm)

96. Phosphatidylglycerol phosphate phosphatase (periplasm, n-C14:0), EC 3.1.3.27
   H2O + Phosphatidylglycerophosphate (didodecanoyl, n-C12:0) -> Phosphatidylglycerol (didodecanoyl, n-C12:0) + Phosphate  (periplasm)

97. Phospholipase A1 (phosphatidylglycerol, n-C12:0) (periplasm)
   H2O + Phosphatidylglycerol (didodecanoyl, n-C12:0) -> 2-Acyl-sn-glycero-3-phosphoglycerol (n-C12:0) + Dodecanoate (n-C12:0) + H+  (periplasm)

98. Phosphatidylglycerol phosphate phosphatase (periplasm, n-C14:0)
   H2O + Phosphatidylglycerophosphate (ditetradecanoyl, n-C14:0) -> Phosphatidylglycerol (ditetradecanoyl, n-C14:0) + Phosphate  (periplasm)

99. Phospholipase A1 (phosphatidylglycerol, n-C14:0) (periplasm)
   H2O + Phosphatidylglycerol (ditetradecanoyl, n-C14:0) -> 2-Acyl-sn-glycero-3-phosphoglycerol (n-C14:0) + H+ + Tetradecanoate (n-C14:0)  (periplasm)

100. Phosphatidylglycerol phosphate phosphatase (periplasm, n-C14:1)
   H2O + Phosphatidylglycerophosphate (ditetradec-7-enoyl, n-C14:1) -> Phosphatidylglycerol (ditetradec-7-enoyl, n-C14:1) + Phosphate  (periplasm)

101. Phospholipase A1 (phosphatidylglycerol, n-C14:1) (periplasm)
   H2O + Phosphatidylglycerol (ditetradec-7-enoyl, n-C14:1) -> 2-Acyl-sn-glycero-3-phosphoglycerol (n-C14:1) + H+ + Tetradecenoate (n-C14:1)  (periplasm)

102. Phosphatidylglycerol phosphate phosphatase (periplasm, n-C16:0), EC 3.1.3.27
   H2O + Phosphatidylglycerophosphate (dihexadecanoyl, n-C16:0) -> Phosphatidylglycerol (dihexadecanoyl, n-C16:0) + Phosphate  (periplasm)

103. Phospholipase A1 (phosphatidylglycerol, n-C16:0) (periplasm)
   H2O + Phosphatidylglycerol (dihexadecanoyl, n-C16:0) -> 2-Acyl-sn-glycero-3-phosphoglycerol (n-C16:0) + H+ + Hexadecanoate (n-C16:0)  (periplasm)

104. Phosphatidylglycerol phosphate phosphatase (periplasm, n-C16:1), EC 3.1.3.27
   H2O + Phosphatidylglycerophosphate (dihexadec-9-enoyl, n-C16:1) -> Phosphatidylglycerol (dihexadec-9-enoyl, n-C16:1) + Phosphate  (periplasm)

105. Phospholipase A1 (phosphatidylglycerol, n-C16:1) (periplasm)
   H2O + Phosphatidylglycerol (dihexadec-9-enoyl, n-C16:1) -> 2-Acyl-sn-glycero-3-phosphoglycerol (n-C16:1) + H+ + Hexadecenoate (n-C16:1)  (periplasm)

106. Phosphatidylglycerol phosphate phosphatase (periplasm, n-C18:0), EC 3.1.3.27
   H2O + Phosphatidylglycerophosphate (dioctadecanoyl, n-C18:0) -> Phosphatidylglycerol (dioctadecanoyl, n-C18:0) + Phosphate  (periplasm)

107. Phospholipase A1 (phosphatidylglycerol, n-C18:0) (periplasm)
   H2O + Phosphatidylglycerol (dioctadecanoyl, n-C18:0) -> 2-Acyl-sn-glycero-3-phosphoglycerol (n-C18:0) + H+ + Octadecanoate (n-C18:0)  (periplasm)

108. Phosphatidylglycerol phosphate phosphatase (periplasm, n-C18:1), EC 3.1.3.27
   H2O + Phosphatidylglycerophosphate (dioctadec-11-enoyl, n-C18:1) -> Phosphatidylglycerol (dioctadec-11-enoyl, n-C18:1) + Phosphate  (periplasm)

109. Phospholipase A1 (phosphatidylglycerol, n-C18:1) (periplasm)
   H2O + Phosphatidylglycerol (dioctadec-11-enoyl, n-C18:1) -> 2-Acyl-sn-glycero-3-phosphoglycerol (n-C18:1) + H+ + Octadecenoate (n-C18:1)  (periplasm)

110. Phospholipase A2 (phosphatidylglycerol, n-C18:1) (periplasm)
   H2O + Phosphatidylglycerol (dioctadec-11-enoyl, n-C18:1) -> 1-Acyl-sn-glycero-3-phosphoglycerol (n-C18:1) + H+ + Octadecenoate (n-C18:1)  (periplasm)

111. Lysophospholipase L1 (2-acylglycerophosphoglycerol, n-C18:1) (periplasm)
   1-Acyl-sn-glycero-3-phosphoglycerol (n-C18:1) + H2O -> Glycerophosphoglycerol + H+ + Octadecenoate (n-C18:1)  (periplasm)

112. Phospholipase A1 (phosphatidate, n-C14:0) (periplasm), EC 3.1.1.32
   H2O + 1,2-ditetradecanoyl-sn-glycerol 3-phosphate -> 2-tetradecanoyl-sn-glycerol 3-phosphate + Tetradecanoate (n-C14:0)  (periplasm)

113. Phospholipase A1 (phosphatidate, n-C14:1) (periplasm), EC 3.1.1.32
   H2O + 1,2-ditetradec-7-enoyl-sn-glycerol 3-phosphate -> 2-tetradec-7-enoyl-sn-glycerol 3-phosphate + Tetradecenoate (n-C14:1)  (periplasm)

114. Phospholipase A1 (phosphatidate, n-C16:1) (periplasm)
   H2O + 1,2-dihexadec-9-enoyl-sn-glycerol 3-phosphate -> 2-hexadec-9-enoyl-sn-glycerol 3-phosphate + Hexadecenoate (n-C16:1)  (periplasm)

115. Phospholipase A1 (phosphatidate, n-C18:0) (periplasm), EC 3.1.1.32
   H2O + 1,2-dioctadecanoyl-sn-glycerol 3-phosphate -> 2-octadecanoyl-sn-glycerol 3-phosphate + Octadecanoate (n-C18:0)  (periplasm)

116. Phospholipase A1 (phosphatidylethanolamine, n-C12:0) (periplasm)
   H2O + Phosphatidylethanolamine (didodecanoyl, n-C12:0) -> 2-Acyl-sn-glycero-3-phosphoethanolamine (n-C12:0) + Dodecanoate (n-C12:0) + H+  (periplasm)

117. Phospholipase A1 (phosphatidylethanolamine, n-C14:0) (periplasm)
   H2O + Phosphatidylethanolamine (ditetradecanoyl, n-C14:0) -> 2-Acyl-sn-glycero-3-phosphoethanolamine (n-C14:0) + H+ + Tetradecanoate (n-C14:0)  (periplasm)

118. Phospholipase A1 (phosphatidylethanolamine, n-C14:1) (periplasm)
   H2O + Phosphatidylethanolamine (ditetradec-7-enoyl, n-C14:1) -> 2-Acyl-sn-glycero-3-phosphoethanolamine (n-C14:1) + H+ + Tetradecenoate (n-C14:1)  (periplasm)

119. Phospholipase A1 (phosphatidylethanolamine, n-C16:0) (periplasm), EC 3.1.1.32
   H2O + Phosphatidylethanolamine (dihexadecanoyl, n-C16:0) -> 2-Acyl-sn-glycero-3-phosphoethanolamine (n-C16:0) + H+ + Hexadecanoate (n-C16:0)  (periplasm)

120. Phospholipase A1 (phosphatidylethanolamine, n-C16:1) (periplasm)
   H2O + Phosphatidylethanolamine (dihexadec-9enoyl, n-C16:1) -> 2-Acyl-sn-glycero-3-phosphoethanolamine (n-C16:1) + H+ + Hexadecenoate (n-C16:1)  (periplasm)

121. Phospholipase A1 (phosphatidylethanolamine, n-C18:0) (periplasm), EC 3.1.1.32
   H2O + Phosphatidylethanolamine (dioctadecanoyl, n-C18:0) -> 2-Acyl-sn-glycero-3-phosphoethanolamine (n-C18:0) + H+ + Octadecanoate (n-C18:0)  (periplasm)

122. Phospholipase A1 (phosphatidylethanolamine, n-C18:1) (periplasm)
   H2O + Phosphatidylethanolamine (dioctadec-11-enoyl, n-C18:1) -> 2-Acyl-sn-glycero-3-phosphoethanolamine (n-C18:1) + H+ + Octadecenoate (n-C18:1)  (periplasm)

123. Phospholipase A2 (phosphatidate, n-C12:0) (periplasm), EC 3.1.1.4
   H2O + 1,2-didodecanoyl-sn-glycerol 3-phosphate -> 1-dodecanoyl-sn-glycerol 3-phosphate + Dodecanoate (n-C12:0) + H+  (periplasm)

124. Lysophospholipase L1 (2-acylglycerophosphotidate, n-C12:0) (periplasm), EC 3.1.1.5
   1-dodecanoyl-sn-glycerol 3-phosphate + H2O -> Dodecanoate (n-C12:0) + Glycerol 3-phosphate + H+  (periplasm)

125. CDP-Diacylglycerol pyrophostatase (C16:0, C19:0)
   H2O + Cdp diacylglycerol (C16:0, C19:0) -> CMP + 2 H+ + 1,2-sn-glycerol 3-phosphate  (cytosol)

126. CDP-diacylglycerol synthetase (C16:0, C19:0)
   CTP + H+ + 1,2-sn-glycerol 3-phosphate -> Diphosphate + Cdp diacylglycerol (C16:0, C19:0)  (cytosol)
   Genes: ST2845490016

127. CDAPPA190
   H2O + Cdp diacylglycerol (C19:0, C19:0) -> CMP + 2 H+ + 1,2-sn-glycerol 3-phosphate  (cytosol)

128. DASYN190190
   CTP + H+ + 1,2-sn-glycerol 3-phosphate -> Diphosphate + Cdp diacylglycerol (C19:0, C19:0)  (cytosol)
   Genes: ST2845490016

Subsystem: Glycerophospholipid metabolism